One subsystem of 1496.3067.PATRIC.KEGGprot.bhi (csbl/cdifficile_diet_interactions), a genome-scale metabolic model of an organism or community that the file does not name: 16 reactions and 23 genes.
The model file names no subsystems; reactions are grouped by the subsystem or pathway that their identifiers have in BiGG, VMH, KEGG or MetaCyc, so a group may be only a fragment of its pathway.
Gene identifiers with a prefix, such as pdc:CDIF630_03341, appear to be sequence matches in KEGG and can belong to other species.

reaction | equation | compartment | EC | gene rule | PMID
Protein-N(pai)-phosphohistidine:sugar N(pai)-phosphotransferase | N-Acetylmuramate + Protein N-pros-phosphohistidine ⇌ 2-acetamido-3-O-[(1R)-1-carboxylatoethyl]-2-deoxy-6-O-phosphonato-beta-D-glucopyranose + Protein histidine | cytosol | 2.7.1.69 | pdc:CDIF630_03341 or cdf:CD630_30270 or cdc:CD196_2357 or cdf:CD630_31030 | -
N-Acetyl-D-glucosamine 6-phosphate 2-epimerase | N-Acetyl-D-glucosamine 6-phosphate ⇌ N-Acetylmannosamine 6-phosphate | cytosol | 5.1.3.9 | len:LEP3755_23670 or cdf:CD630_22410 or noe:CLI64_15455 | -
N-Acetyl-D-glucosamine-6-phosphate amidohydrolase | H2O + N-Acetyl-D-glucosamine 6-phosphate ⇌ Acetate + D-Glucosamine phosphate | cytosol | 3.5.1.25 | psn:Pedsa_0732 or tto:Thethe_02000 or cdf:CD630_10100 or cdf:CD630_34530 | -
D-Glucosamine-6-Phosphate Aminohydrolase (Ketol Isomerizing) | D-Glucosamine phosphate + H2O ⇌ NH3 + 6-O-phosphonato-beta-D-fructofuranose | cytosol | 3.5.99.6 | cdf:CD630_10110 | -
Atp:D-Glucosamine 6-Phosphotransferase | GLUM + ATP ⇌ ADP + H+ + D-Glucosamine phosphate | cytosol | 2.7.1.1, 2.7.1.8 | soh:D1869_12900 | -
Phosphoglucosamine Mutase | D-Glucosamine phosphate ⇌ D-Glucosamine1-phosphate | cytosol | 5.4.2.10 | cdf:CD630_01190 | -
Glucosamine-1-Phosphate N-Acetyltransferase | D-Glucosamine1-phosphate + Acetyl-CoA → CoA + H+ + N-Acetyl-D-glucosamine1-phosphate | cytosol | 2.3.1.157 | cdf:CD630_35150 | -
Udp-N-Acetylglucosamine Diphosphorylase | N-Acetyl-D-glucosamine1-phosphate + UTP ⇌ PPi + UDP-N-acetylglucosamine | cytosol | 2.7.7.23 | cdf:CD630_35150 | -
Phosphoenolpyruvate:Udp-N-Acetyl-D-Glucosamine 1-Carboxyvinyl-Transferase | UDP-N-acetylglucosamine + Phosphoenolpyruvate → UDP-N-acetylglucosamine enolpyruvate + Phosphate | cytosol | 2.5.1.7 | sox:TM7x_02965 or pdc:CDIF630_00239 | -
UDP-N-acetylmuramate:NADP+ oxidoreductase | NADP + UDP-MurNAc ⇌ NADPH + H+ + UDP-N-acetylglucosamine enolpyruvate | cytosol | 1.1.1.158, 1.3.1.98 | cdf:CD630_34020 | -
UDP-N-acetylmuramate:NADP+ oxidoreductase | UDP-MurNAc + NAD ⇌ NADH + H+ + UDP-N-acetylglucosamine enolpyruvate | cytosol | 1.1.1.158, 1.3.1.98 | cdf:CD630_34020 | -
UDP-N-acetyl-D-glucosamine 2-epimerase | UDP-N-acetylglucosamine ⇌ UDP-N-acetyl-D-mannosamine | cytosol | 5.1.3.14 | cdf:CD630_10330 | -
Udp-N-Acetylglucosamine Hydro-Lyase (Inverting; Udp-2-Acetamido-2,6-Dideoxy-Beta-L-Arabino-Hexos-4-Ulose-Forming) | UDP-N-acetylglucosamine → UDP-2-acetamido-2,6-dideoxy-beta-L-arabino-4-hexulose + H2O | cytosol | 4.2.1.115 | gah:GAH_01467 | -
chitobiose N-acetylglucosaminohydrolase | Chitobiose + H2O ⇌ 2 N-Acetyl-beta-D-glucosamine | cytosol | 3.2.1.52 | abra:BN85314460 | -
acetyl-CoA:UDP-4-amino-4,6-dideoxy-N-acetyl-beta-L-altrosamine 4-N-acetyltransferase | UDP-2-acetamido-4-amino-2,4,6-trideoxy-beta-L-altrose + Acetyl-CoA → UDP-2,4-bis(acetamido)-2,4,6-trideoxy-beta-L-altropyranose + CoA + H+ | cytosol | 2.3.1.-, 2.3.1.202 | meq:MSWHS_1970 | -
N-Acetylneuraminate pyruvate-lyase (N-acetyl-D-mannosamine-forming) | 5-acetamido-3,5-dideoxy-D-glycero-beta-D-galacto-non-2-ulopyranosonate ⇌ N-Acetyl-D-mannosamine + Pyruvate | cytosol | 4.1.3.3 | cdf:CD630_22400 | -

Subsystem: Amino sugar and nucleotide sugar metabolism